AGORA2 Streptococcus agalactiae CCUG 44110: Nucleotide interconversion
Organism: Streptococcus agalactiae CCUG 44110
70 reactions and 49 genes.

reaction | equation | compartment | EC | gene rule | PMID
23PDE2: 2,3-Cyclic UMP 3-nucleotidohydrolase | 2,3-cyclic UMP(1-) + H2O -> 3-UMP(2-) + H+ | cytosol | 3.1.4.16 | WP_017645942.1 or SAG0072_RS118670 | -
23PDE4: 2,3-Cyclic CMP 3-nucleotidohydrolase | 2,3-Cyclic CMP + H2O -> 3-cmp + H+ | cytosol | 3.1.4.16 | WP_017645942.1 or SAG0072_RS118670 | -
23PDE7: 2,3-Cyclic AMP 3-nucleotidohydrolase | 2,3-Cyclic AMP + H2O -> 3-AMP(2-) + H+ | cytosol | 3.1.4.16 | SAG0072_RS118670 or WP_017645942.1 | -
23PDE9: 2,3-Cyclic GMP 3-nucleotidohydrolase | 2,3-Cyclic GMP + H2O -> 3-GMP + H+ | cytosol | 3.1.4.16 | WP_017645942.1 or SAG0072_RS118670 | -
ADK1: Adenylate Kinase | AMP + ATP <-> 2 ADP | cytosol | 2.7.4.3 | 1105264.3.333_17.peg | -
ADK3: Adentylate Kinase (GTP) | AMP + GTP <-> ADP + GDP | cytosol | 2.7.4.10, 2.7.4.4 | 1105264.3.333_17.peg | -
ADNCYC: Adenylate Cyclase | ATP -> 3,5-cyclic AMP(1-) + Diphosphate | cytosol | 4.6.1.1 | (SAG0072_RS115945 or WP_000149079.1) or (WP_000149079.1 or SAG0072_RS115945) | -
ADPRDP: ADPribose Diphosphatase | ADPribose + H2O -> AMP + 2 H+ + alpha-D-Ribose 5-phosphate | cytosol | 3.6.1.13 | SAG0072_RS114120 or QOR44_RS07540 | -
BPNT: 3, 5-Bisphosphate Nucleotidase | H2O + adenosine 3,5-bismonophosphate(4-) -> AMP + phosphate | cytosol | 3.1.3.7, 3.1.3.97 | - | -
CYTDK1: ATPcytidine 5-Phosphotransferase | ATP + Cytidine -> ADP + CMP + H+ | cytosol | 2.7.1.213, 2.7.1.48 | SAG0072_RS111920 or WP_001227821.1 | -
CYTDK2: cytidine kinase (GTP) | Cytidine + GTP -> CMP + GDP + H+ | cytosol | 2.7.1.213, 2.7.1.48 | SAG0072_RS111920 or WP_001227821.1 | -
CYTK1: Cytidylate Kinase (CMP) | ATP + CMP <-> ADP + CDP | cytosol | 2.7.4.14, 2.7.4.25 | SAG0072_RS117075 or WP_001084715.1 | -
ADK5: adenylate kinase (CTP) | AMP + CTP <-> ADP + CDP | cytosol | - | 1105264.3.333_17.peg | -
NDPK3: Nucleoside-Diphosphate Kinase (ATP:CDP) | ATP + CDP <-> ADP + CTP | cytosol | 2.7.4.6 | SAG0072_RS111580 or ndk | -
RNTR3: ribonucleoside-triphosphate reductase (CTP) | CTP + Reduced thioredoxin -> dCTP + H2O + Oxidized thioredoxin | cytosol | 1.17.4.2 | SAG0072_RS120340 | -
ADK8: adenylate kinase (dCTP) | AMP + dCTP <-> ADP + dCDP | cytosol | - | 1105264.3.333_17.peg | -
CYTK2: Cytidylate Kinase (dCMP) | ATP + dCMP <-> ADP + dCDP | cytosol | 2.7.4.13, 2.7.4.14, 2.7.4.25 | WP_001084715.1 or SAG0072_RS117075 | -
NDPK7: Nucleoside-Diphosphate Kinase (ATP:dCDP) | ATP + dCDP <-> ADP + dCTP | cytosol | 2.7.4.6 | SAG0072_RS111580 or ndk | -
RNDR3: Ribonucleoside-Diphosphate Reductase (CDP) | CDP + Reduced thioredoxin -> dCDP + H2O + Oxidized thioredoxin | cytosol | 1.17.4.1 | (SAG0072_RS113170 or SAG0072_RS120190) and (SAG0072_RS120185 or SAG0072_RS118675) and (SAG0072_RS113165 or SAG0072_RS120180) | -
DURIK1: Deoxyuridine Kinase (ATP:Deoxyuridine) | ATP + Deoxyuridine -> ADP + dUMP + H+ | cytosol | 2.7.1.145, 2.7.1.21 | WP_000068110.1 or SAG0072_RS115705 | -
TMDS: Thymidylate Synthase | dUMP + 5,10-Methylenetetrahydrofolate -> 7,8-Dihydrofolate + dTMP | cytosol | 2.1.1.45 | 1105264.3.892_20.peg | -
DTMPK: DTMP Kinase | ATP + dTMP -> ADP + dTDP | cytosol | 2.7.4.12, 2.7.4.13, 2.7.4.9 | WP_000715592.1 or SAG0072_RS114275 | -
ADK10: adenylate kinase (dTTP) | AMP + dTTP <-> ADP + dTDP | cytosol | - | 1105264.3.333_17.peg | -
NDPK4: Nucleoside-Diphosphate Kinase (ATP:dTDP) | ATP + dTDP <-> ADP + dTTP | cytosol | 2.7.4.6 | SAG0072_RS111580 or ndk | -
URIDK3: ATP:dUMP Phosphotransferase | ATP + dUMP <-> ADP + dUDP | cytosol | 3.2.1.18 | SAG0072_RS112245 or gmk | -
ADK11: adenylate kinase (dUTP) | AMP + dUTP <-> ADP + dUDP | cytosol | - | 1105264.3.333_17.peg | -
NDPK6: Nucleoside-Diphosphate Kinase (ATP:dUDP) | ATP + dUDP <-> ADP + dUTP | cytosol | 2.7.4.6 | SAG0072_RS111580 or ndk | -
DURIPP: Deoxyuridine Phosphorylase | Deoxyuridine + phosphate <-> 2-Deoxy-D-ribose 1-phosphate + uracil | cytosol | 2.4.2.1, 2.4.2.2, 2.4.2.3, 2.4.2.4 | (SAG0072_RS116370 or SAG0072_RS116380) or (deoD or WP_000173383.1) | -
NDPK1: Nucleoside-Diphosphate Kinase (ATP:GDP) | ATP + GDP <-> ADP + GTP | cytosol | 2.7.4.6 | SAG0072_RS111580 or ndk | -
NDPK10: Nucleoside-Diphosphate Kinase (ATP:DIDP) | ATP + dIDP <-> ADP + dITP(4-) | cytosol | 2.7.4.6 | ndk | -
NDPK2: Nucleoside-Diphosphate Kinase (ATP:UDP) | ATP + UDP <-> ADP + UTP | cytosol | 2.7.4.6 | 1105264.3.1960_16.peg | -
CTPS1: CTP Synthase (NH3) | ATP + Ammonium + UTP -> ADP + CTP + 2 H+ + phosphate | cytosol | 6.3.4.2 | SAG0072_RS113295 or (WP_000514045.1 or SAG0072_RS113385) | -
CYTDK4: UTPcytidine 5-phosphotransferase | Cytidine + UTP -> CMP + H+ + UDP | cytosol | 2.7.1.48 | SAG0072_RS111920 or WP_001227821.1 | -
RNTR4: ribonucleoside-triphosphate reductase (UTP) | Reduced thioredoxin + UTP -> dUTP + H2O + Oxidized thioredoxin | cytosol | 1.17.4.2 | SAG0072_RS120340 | -
UTPATPT: Uridine triphosphate:AMP phosphotransferase | AMP + UTP <-> ADP + UDP | cytosol | 2.7.4.10 | 1105264.3.333_17.peg | -
NPPH: ATP:nucleoside-phosphate phosphotransferase | ATP + Nucleoside phosphate <-> ADP + Nucleoside diphosphate | cytosol | - | SAG0072_RS112245 or gmk | -
NTD7: 5-Nucleotidase (AMP) | AMP + H2O -> Adenosine + phosphate | cytosol | 3.1.3.5 | SAG0072_RS116810 | -
ADNK1: Adenosine Kinase | Adenosine + ATP -> ADP + AMP + H+ | cytosol | 2.7.1.20, 2.7.1.74 | WP_000930248.1 or SAG0072_RS113920 | -
PUNP1: Purine-Nucleoside Phosphorylase (Adenosine) | Adenosine + phosphate <-> Adenine + alpha-D-Ribose 1-phosphate | cytosol | 2.4.2.1 | (SAG0072_RS116370 or SAG0072_RS116380) or (WP_000173383.1 or deoD) | -
PUNP7: Purine-Nucleoside Phosphorylase (Xanthosine) | phosphate + xanthosine <-> alpha-D-Ribose 1-phosphate + Xanthine | cytosol | 2.4.2.-, 2.4.2.1 | (SAG0072_RS116370 or SAG0072_RS116380) or (WP_000173383.1 or deoD) | -
RNDR1: Ribonucleoside-Diphosphate Reductase (ADP) | ADP + Reduced thioredoxin -> dADP + H2O + Oxidized thioredoxin | cytosol | 1.17.4.1 | (SAG0072_RS120185 or SAG0072_RS118675) and (SAG0072_RS113170 or SAG0072_RS120190) and (SAG0072_RS120180 or SAG0072_RS113165) | -
ADK7: adenylate kinase (dATP) | AMP + dATP <-> ADP + dADP | cytosol | - | 1105264.3.333_17.peg | -
GK2: guanylate kinase (GMPdATP) | dATP + GMP <-> dADP + GDP | cytosol | 2.7.4.8 | SAG0072_RS112245 or gmk | -
NDPK8: Nucleoside-Diphosphate Kinase (ATP:dADP) | ATP + dADP <-> ADP + dATP | cytosol | 2.7.4.6 | SAG0072_RS111580 or ndk | -
r0345: ATP:AMP Phosphotransferase Ec:2.7.4.11 | ATP + dAMP(2-) <-> ADP + dADP | cytosol | 2.7.4.11 | WP_001050420.1 or SAG0072_RS119480 | -
RNDR2: Ribonucleoside-Diphosphate Reductase (GDP) | GDP + Reduced thioredoxin -> dGDP + H2O + Oxidized thioredoxin | cytosol | 1.17.4.1 | (SAG0072_RS120180 or SAG0072_RS113165) and (SAG0072_RS113170 or SAG0072_RS120190) and (SAG0072_RS118675 or SAG0072_RS120185) | -
ADK9: adenylate kinase (dGTP) | AMP + dGTP <-> ADP + dGDP | cytosol | - | 1105264.3.333_17.peg | -
DGK1: Deoxyguanylate Kinase (dGMP:ATP) | ATP + dGMP <-> ADP + dGDP | cytosol | 2.7.4.12, 2.7.4.13, 2.7.4.8 | (gmk or SAG0072_RS112245) or (SAG0072_RS112245 or gmk) | -
NDPK5: Nucleoside-Diphosphate Kinase (ATP:dGDP) | ATP + dGDP <-> ADP + dGTP | cytosol | 2.7.4.6 | SAG0072_RS111580 or ndk | -
NTPTP1: Nucleoside triphosphate tripolyhydrolase | dGTP + H2O -> Deoxyguanosine + triphosphate(5-) | cytosol | 3.1.5.1 | SAG0072_RS115525 | -
r0456: ATP:Deoxyguanosine 5-Phosphotransferase | ATP + Deoxyguanosine -> ADP + dGMP + H+ | cytosol | 2.7.1.113 | (SAG0072_RS118365 and (QOR44_RS08895 or SAG0072_RS118365)) or SAG0072_RS118365 | -
NTD8: 5-Nucleotidase (dGMP) | dGMP + H2O -> Deoxyguanosine + phosphate | cytosol | 3.1.3.5, 3.1.3.89 | SAG0072_RS116810 | -
ADK2: adenylate kinase (Inorganic triphosphate) | AMP + triphosphate(5-) <-> ADP + Diphosphate | cytosol | 2.7.4.3 | WP_001050420.1 or SAG0072_RS119480 | -
RNDR4: Ribonucleoside-Diphosphate Reductase (UDP) | Reduced thioredoxin + UDP -> dUDP + H2O + Oxidized thioredoxin | cytosol | 1.17.4.1 | (SAG0072_RS120190 or SAG0072_RS113170) and (SAG0072_RS118675 or SAG0072_RS120185) and (SAG0072_RS120180 or SAG0072_RS113165) | -
RNTR1: ribonucleoside-triphosphate reductase (ATP) | ATP + Reduced thioredoxin -> dATP + H2O + Oxidized thioredoxin | cytosol | 1.17.4.2 | SAG0072_RS120340 | -
RNTR2: ribonucleoside-triphosphate reductase (GTP) | GTP + Reduced thioredoxin -> dGTP + H2O + Oxidized thioredoxin | cytosol | 1.17.4.2 | SAG0072_RS120340 | -
TMDK1: Thymidine Kinase (ATP:Thymidine) | ATP + Thymidine -> ADP + dTMP + H+ | cytosol | 2.7.1.145, 2.7.1.21 | WP_000068110.1 or SAG0072_RS115705 | -
UMPK: UMP Kinase | ATP + UMP <-> ADP + UDP | cytosol | 2.7.4.14, 2.7.4.22, 2.7.4.4 | (WP_001050420.1 or SAG0072_RS119480) or (gmk or SAG0072_RS112245) | -
ADSS: Adenylosuccinate Synthase | L-aspartate + GTP + IMP -> N6-(1,2-Dicarboxyethyl)-AMP + GDP + 2 H+ + phosphate | cytosol | 6.3.4.4 | 1105264.3.565.peg | -
CYTDK3: ITPcytidine 5-phosphotransferase | Cytidine + ITP(3-) -> CMP + H+ + IDP(3-) | cytosol | 2.7.4.14 | WP_001084715.1 or SAG0072_RS117075 | -
NDPK9: Nucleoside-Diphosphate Kinase (ATP:IDP) | ATP + IDP(3-) <-> ADP + ITP(3-) | cytosol | 2.7.4.6 | SAG0072_RS111580 or ndk | -
DADA: Deoxyadenosine Deaminase | 2-deoxyadenosine + H2O + H+ -> Deoxyinosine + Ammonium | cytosol | 3.5.4.4 | SAG0072_RS120070 or WP_000189639.1 | -
DADNK: Deoxyadenosine Kinase | ATP + 2-deoxyadenosine -> ADP + dAMP(2-) + H+ | cytosol | 2.7.1.145, 2.7.1.74, 2.7.1.76 | (SAG0072_RS118365 or QOR44_RS08895) and SAG0072_RS118365 | -
NTD6: 5-Nucleotidase (dAMP) | dAMP(2-) + H2O -> 2-deoxyadenosine + phosphate | cytosol | 3.1.3.5, 3.1.3.89 | SAG0072_RS116810 | -
GK1: Guanylate Kinase (GMP:ATP) | ATP + GMP <-> ADP + GDP | cytosol | 2.7.4.8 | (gmk or SAG0072_RS112245) or (SAG0072_RS112245 or gmk) | -
GMPR: GMP Reductase | GMP + 2 H+ + NADPH -> IMP + NADP+ + Ammonium | cytosol | 1.7.1.7 | 1105264.3.1070.peg | -
IMPD: IMP Dehydrogenase | H2O + IMP + NAD+ -> H+ + NADH + Xanthosine 5-phosphate | cytosol | 1.1.1.205 | 1105264.3.1998_19.peg | -
GMPS2: GMP Synthase | ATP + L-glutamine + H2O + Xanthosine 5-phosphate -> AMP + L-glutamate + GMP + 2 H+ + Diphosphate | cytosol | 6.3.5.2 | 1105264.3.80_17.peg | -
NTD9: 5-Nucleotidase (GMP) | GMP + H2O -> Guanosine + phosphate | cytosol | 3.1.3.5 | SAG0072_RS116810 | -
NTD10: 5-Nucleotidase (XMP) | H2O + Xanthosine 5-phosphate -> phosphate + xanthosine | cytosol | 3.1.3.5 | SAG0072_RS116810 | -